One subsystem of Results_151012_ethanol_0.25_iMM904_NADcorrected_1127_FTHFLm (tlawrence3/Tasmanian-Devil), a genome-scale metabolic model of Saccharomyces cerevisiae S288C: 15 reactions and 23 genes.
The model file names no subsystems; reactions are grouped by the subsystem or pathway that their identifiers have in BiGG, VMH, KEGG or MetaCyc, so a group may be only a fragment of its pathway.

- Citrate <-> Isocitrate in the cytosol. Aconitate hydratase (EC 4.2.1.3), encoded by ACO1.
- Isocitrate + NADP+ -> 2_Oxoglutarate + CO2 + Nicotinamide adenine dinucleotide phosphate reduced in the cytosol. R_ICDHy, encoded by IDP2.
- Fumarate + H2O <-> L_Malate in the cytosol. Fumarase (EC 4.2.1.2), encoded by FUM1.
- L_Malate + NAD+ <-> H + Nicotinamide adenine dinucleotide reduced + Oxaloacetate in the cytosol. Malate dehydrogenase (EC 1.1.1.299, 1.1.1.37), encoded by MDH2.
- FAD + Succinate <-> FADH2 + Fumarate in the mitochondrion. Succinate dehydrogenase (EC 1.3.5.1), encoded by (SDH3 and SDH1 and SDH2 and SHH4) or (SDH4 and SDH1 and SDH2 and SHH3) or (SDH4 and SDH9 and SDH3 and SDH2) or (SDH4 and SDH3 and SDH1 and SDH2).
- Fumarate + H2O <-> L_Malate in the mitochondrion. Fumarase  mitochondrial (EC 4.2.1.2), encoded by FUM1.
- L_Malate + NAD+ <-> H + Nicotinamide adenine dinucleotide reduced + Oxaloacetate in the mitochondrion. Malate dehydrogenase  mitochondrial (EC 1.1.1.299, 1.1.1.37), encoded by MDH1.
- Acetyl_CoA + H2O + Oxaloacetate -> Citrate + Coenzyme_A + H in the mitochondrion. Citrate synthase (EC 2.3.3.1, 2.3.3.16, 2.3.3.3), encoded by CIT1 or CIT3.
- Citrate <-> Isocitrate in the mitochondrion. Aconitate hydratase (EC 4.2.1.3), encoded by ACO1 or ACO2.
- Isocitrate + NAD+ -> 2_Oxoglutarate + CO2 + Nicotinamide adenine dinucleotide reduced in the mitochondrion. Isocitrate dehydrogenase  NAD (EC 1.1.1.286, 1.1.1.41), encoded by IDH1 and IDH2.
- 2_Oxoglutarate + H + Lipoamide <-> CO2 + S_Succinyldihydrolipoamide in the mitochondrion. Oxoglutarate dehydrogenase  lipoamide (EC 1.2.4.2), encoded by KGD1 and KGD2 and LPD1.
- Coenzyme_A + S_Succinyldihydrolipoamide -> Dihydrolipoamide + Succinyl_CoA in the mitochondrion. Oxoglutarate dehydrogenase  dihydrolipoamide S succinyltransferase (EC 2.3.1.61), encoded by KGD1 and KGD2 and LPD1.
- ATP + Coenzyme_A + Succinate <-> ADP + Phosphate + Succinyl_CoA in the mitochondrion. Succinate  CoA ligase  ADP forming (EC 6.2.1.5), encoded by LSC2 and LSC1.
- Isocitrate + NADP+ -> 2_Oxoglutarate + CO2 + Nicotinamide adenine dinucleotide phosphate reduced in the mitochondrion. Isocitrate dehydrogenase  NADP (EC 1.1.1.42), encoded by IDP1.
- Ubiquinone_6 + Succinate <-> Fumarate + Ubiquinol_6 in the mitochondrion. Succinate dehydrogenase  ubiquinone 6   mitochondrial (EC 1.3.5.1), encoded by (SDH4 and SDH3 and SDH1 and SDH2) or (SDH3 and SDH1 and SDH2 and SHH4) or (SDH4 and SDH1 and SDH2 and SHH3) or (SDH4 and SDH9 and SDH3 and SDH2).

Subsystem: Citric Acid Cycle